Cardiolipin Biosynthesis CL(i-14:0/15:0/17:0/i-24:0) (SMP0680864)

Organism: Rattus norvegicus
Category: Metabolite Pathway / Metabolic
Propagated by homology from SMP0233011

Summary
Cardiolipin (CL) is an important component of the inner mitochondrial membrane where it constitutes about 20% of the total lipid composition. It is essential for the optimal function of numerous enzymes that are involved in mitochondrial energy metabolism (Wikipedia). Cardiolipin biosynthesis occurs mainly in the mitochondria, but there also exists an alternative synthesis route for CDP-diacylglycerol that takes place in the endoplasmic reticulum. This second route may supplement this pathway. All membrane-localized enzymes are coloured dark green in the image. First, dihydroxyacetone phosphate (or glycerone phosphate) from glycolysis is used by the cytosolic enzyme glycerol-3-phosphate dehydrogenase [NAD(+)] to synthesize sn-glycerol 3-phosphate. Second, the mitochondrial outer membrane enzyme glycerol-3-phosphate acyltransferase esterifies an acyl-group to the sn-1 position of sn-glycerol 3-phosphate to form 1-acyl-sn-glycerol 3-phosphate (lysophosphatidic acid or LPA). Third, the enzyme 1-acyl-sn-glycerol-3-phosphate acyltransferase converts LPA into phosphatidic acid (PA or 1,2-diacyl-sn-glycerol 3-phosphate) by esterifying an acyl-group to the sn-2 position of the glycerol backbone. PA is then transferred to the inner mitochondrial membrane to continue cardiolipin synthesis. Fourth, magnesium-dependent phosphatidate cytidylyltransferase catalyzes the conversion of PA into CDP-diacylglycerol. Fifth, CDP-diacylglycerol--glycerol-3-phosphate 3-phosphatidyltransferase synthesizes phosphatidylglycerophosphate (PGP). Sixth, phosphatidylglycerophosphatase and protein-tyrosine phosphatase dephosphorylates PGP to form phosphatidylglycerol (PG). Last, cardiolipin synthase catalyzes the synthesis of cardiolipin by transferring a phosphatidyl group from a second CDP-diacylglycerol to PG. It requires a divalent metal cation cofactor.

References
PMID 15057822, PMID 22673903, PMID 15489334, PMID 15632090